One subsystem of AGORA 1.03 Escherichia sp. 3_2_53FAA, a genome-scale metabolic model of Escherichia sp. 3_2_53FAA: 19 reactions and 20 genes.

1. Methyltransferase
   5 Methyltetrahydropteroyltri L glutamate + S-Adenosyl-L-homocysteine + H+ <=> S-Adenosyl-L-methionine + Tetrahydropteroyltri L glutamate  (cytosol)
   Genes: 469598.5.peg.4787

2. S-adenosylhomocysteine nucleosidase reversible, EC 3.2.2.9
   S-Adenosyl-L-homocysteine + H2O <=> Adenine + S-Ribosyl-L-homocysteine  (cytosol)
   Genes: 469598.5.peg.3950

3. S-ribosylhomocysteine cleavage enzyme, EC 4.4.1.21
   S-Ribosyl-L-homocysteine => 4,5-dihydroxy-2,3-pentanedione + L-homocysteine  (cytosol)
   Genes: 469598.5.peg.1334

4. Methionine Synthase, EC 2.1.1.13
   5-Methyltetrahydrofolate + L-homocysteine => H+ + L-methionine + 5,6,7,8-Tetrahydrofolate  (cytosol)
   Genes: 469598.5.peg.3294

5. Methionine Adenosyltransferase, EC 2.5.1.6
   ATP + H2O + L-methionine => S-Adenosyl-L-methionine + phosphate + Diphosphate  (cytosol)
   Genes: 469598.5.peg.1569 or 469598.5.peg.4010

6. 5 methyltetrahydropteroyltriglutamate homocysteine S methyltransferase
   5 Methyltetrahydropteroyltri L glutamate + L-homocysteine => L-methionine + Tetrahydropteroyltri L glutamate  (cytosol)
   Genes: 469598.5.peg.4787

7. homoserine O-succinyltransferase, EC 2.3.1.46
   L-homoserine + Succinyl-CoA => CoA + O-Succinyl-L-homoserine  (cytosol)
   Genes: 469598.5.peg.3289

8. O-succinylhomoserine lyase reversible
   L-cysteine + O-Succinyl-L-homoserine <=> L-cystathionine + H+ + Succinate  (cytosol)
   Genes: 469598.5.peg.4683

9. cystathionine b-lyase, EC 4.4.1.8
   L-cystathionine + H2O => L-homocysteine + Ammonium + pyruvate  (cytosol)
   Genes: 469598.5.peg.1213 or 469598.5.peg.1684 or 469598.5.peg.1881

10. O-succinylhomoserine lyase (elimination), reversible, EC 2.5.1.48, 4.2.99.9, 4.3.1
   H2O + O-Succinyl-L-homoserine <=> 2-Oxobutanoate + H+ + Ammonium + Succinate  (cytosol)
   Genes: 469598.5.peg.4683

11. O-succinylhomoserine lyase (H2S), irreversible, EC 2.5.1.-, 2.5.1.48
   Hydrogen sulfide + O-Succinyl-L-homoserine => H+ + L-homocysteine + Succinate  (cytosol)
   Genes: 469598.5.peg.4683

12. RE3009C
   Phosphoadenosine phosphosulfate + Reduced thioredoxin => 2 H+ + adenosine 3,5-bismonophosphate(4-) + Sulfite + Oxidized thioredoxin  (cytosol)
   Genes: 469598.5.peg.1263

13. cysteine synthase (Thiosulfate)
   O-Acetyl-L-serine + Reduced thioredoxin + thiosulfate(2-) <=> acetate + L-cysteine + H+ + Sulfite + Oxidized thioredoxin  (cytosol)
   Genes: 469598.5.peg.3043 or 469598.5.peg.3049

14. Cysteine Desulfhydrase, EC 4.4.1.1, 4.4.1.28, 4.4.1.8
   L-cysteine + H2O => Hydrogen sulfide + Ammonium + pyruvate  (cytosol)
   Genes: 469598.5.peg.1213

15. cysteine synthase, EC 2.5.1.47, 2.5.1.65
   O-Acetyl-L-serine + Hydrogen sulfide => acetate + L-cysteine + H+  (cytosol)
   Genes: 469598.5.peg.3043 or 469598.5.peg.3049

16. O-Acetyl-L-homoserine succinate-lyase (adding cysteine), EC 2.5.1.48
   O-Acetyl-L-homoserine + L-cysteine => acetate + L-cystathionine + H+  (cytosol)
   Genes: 469598.5.peg.4683

17. sulfite reductase (NADPH2), EC 1.8.1.2
   3 H2O + Hydrogen sulfide + 3 NADP+ <=> 5 H+ + 3 NADPH + Sulfite  (cytosol)
   Genes: 469598.5.peg.1261 and 469598.5.peg.1262

18. Serine acetyltransferase (EC 2.3.1.30)
   Acetyl-CoA + L-serine => O-Acetyl-L-serine + CoA  (cytosol)
   Genes: 469598.5.peg.4412 or 469598.5.peg.629

19. L-Serine Ammonia-Lyase Ec:4.3.1.17
   L-serine => Ammonium + pyruvate  (cytosol)
   Genes: 469598.5.peg.1731 or 469598.5.peg.2077

Genes: 469598.5.peg.4787, 469598.5.peg.3950, 469598.5.peg.1213, 469598.5.peg.3043, 469598.5.peg.3049, 469598.5.peg.1684, 469598.5.peg.1881, 469598.5.peg.3289, 469598.5.peg.1569, 469598.5.peg.4010, 469598.5.peg.4683, 469598.5.peg.3294, 469598.5.peg.1263, 469598.5.peg.1334, 469598.5.peg.4412, 469598.5.peg.629, 469598.5.peg.1261, 469598.5.peg.1262, 469598.5.peg.1731, 469598.5.peg.2077

Subsystem: Methionine and cysteine metabolism